One subsystem of Lactobacillus plantarum strain Nizo2877 (Tjmoutinho/Lactobacillus), a genome-scale metabolic model of Lactiplantibacillus plantarum: 5 reactions and 4 genes.
The model file names no subsystems; reactions are grouped by the subsystem or pathway that their identifiers have in BiGG, VMH, KEGG or MetaCyc, so a group may be only a fragment of its pathway.

1. beta-D-Galactosyl-1,4-beta-D-glucosylceramide galactohydrolase, EC 3.2.1.23
   H2O + LacCer ⇌ Galactose + Glucocerebroside  (cytosol)
   Genes: 1590_._155_._peg_._117

2. beta-D-Galactosyl-1,4-beta-D-glucosylceramide galactohydrolase, EC 3.2.1.23
   H2O + LacCer ⇌ beta D-Galactose + Glucocerebroside  (cytosol)
   Genes: 1590_._155_._peg_._117

3. Sphingomyelin cholinephosphohydrolase, EC 3.1.4.12
   H2O + Sphingomyelin ⇌ H+ + Ceramide + Phosphocholine  (cytosol)
   Genes: 1590_._155_._peg_._57

4. Acylneuraminyl hydrolase, EC 3.2.1.18
   Neu5Ac + Cerebroside ⇌ H2O + GM4  (cytosol)
   Genes: 1590_._155_._peg_._260

5. CDPcholine:sphingosine cholinephosphotransferase, EC 2.7.8.10
   CDPcholine + Sphingoid ⇌ CMP + H+ + Sphingosyl-phosphocholine  (cytosol)
   Genes: 1590_._155_._peg_._2821

Subsystem: Sphingolipid metabolism